Transport in Homo sapiens (part 1 of 42)
Subsystem of ecHuman-isozyme (HanhanXioyoge/ECOMAP), a genome-scale metabolic model of Homo sapiens. It holds 8982 reactions and 651 genes.
The model file names no subsystems; reactions are grouped by the subsystem or pathway that their identifiers have in BiGG, VMH, KEGG or MetaCyc, so a group may be only a fragment of its pathway.

1. MAR00004
   1-acylglycerol-chylomicron pool [extracellular] → 1-acylglycerol-chylomicron pool [cytosol]

2. MAR00009
   1-acylglycerol-VLDL pool [extracellular] → 1-acylglycerol-VLDL pool [cytosol]

3. MAR00019
   cholesterol-ester pool [extracellular] → cholesterol-ester pool [lysosome]
   Genes: SCARB1

4. MAR03597
   cholesterol-ester pool [lysosome] → cholesterol-ester pool [endoplasmic reticulum]

5. MAR00020
   cholesterol-ester pool [cytosol] ⇌ cholesterol-ester pool [endoplasmic reticulum]

6. MAR00033
   24-oxo-1alpha,23,25-trihydroxyvitamin D3 [cytosol] + 24-oxo-1alpha,23,25-trihydroxyvitamin D3 [mitochondria] + 25-hydroxyvitamin D3-26,23-lactone [cytosol] + 25-hydroxyvitamin D3-26,23-lactone [mitochondria] → vitamin D derivatives [cytosol]

7. 10-Formyltetrahydrofolate Mitochondrial Transport via Diffusion (MAR00038)
   10-formyl-THF [cytosol] ⇌ 10-formyl-THF [mitochondria]

8. 5-Hydroxy-L-Tryptophan Secretion via Secretory Vesicle (ATP Driven) (MAR00052_EXP_1), EC 1.13.11.52
   5-hydroxy-L-tryptophan [cytosol] + ATP [cytosol] + H2O [cytosol] → 5-hydroxy-L-tryptophan [extracellular] + ADP [cytosol] + H+ [cytosol] + Pi [cytosol]
   Genes: SLC18A1

9. 5-Hydroxy-L-Tryptophan Secretion via Secretory Vesicle (ATP Driven) (MAR00052_EXP_2), EC 1.13.11.52
   5-hydroxy-L-tryptophan [cytosol] + ATP [cytosol] + H2O [cytosol] → 5-hydroxy-L-tryptophan [extracellular] + ADP [cytosol] + H+ [cytosol] + Pi [cytosol]
   Genes: SLC18A2

10. Cholesterol Precursor Intracellular Transport (MAR00054)
   provitamin D3 [endoplasmic reticulum] ⇌ provitamin D3 [cytosol]

11. Transport of Cholesta-5, 7-Dien-3Beta-Ol, Active Transport (MAR09988), EC 3.1.1.4
   ATP [cytosol] + H2O [cytosol] + provitamin D3 [cytosol] → ADP [cytosol] + H+ [cytosol] + Pi [cytosol] + provitamin D3 [extracellular]

12. Transport of Cholesta-5, 7-Dien-3Beta-Ol, Diffusion (MAR09989), EC 3.1.1.4
   provitamin D3 [cytosol] ⇌ provitamin D3 [extracellular]

13. Acetyl Coenzyme A Transport (MAR00057)
   acetyl-CoA [cytosol] ⇌ acetyl-CoA [endoplasmic reticulum]
   Genes: SLC33A1

14. Fatty Acid Intracellular Transport (MAR00063)
   (7Z,10Z,13Z,16Z)-docosatetraenoyl-CoA [cytosol] ⇌ (7Z,10Z,13Z,16Z)-docosatetraenoyl-CoA [peroxisome]

15. Adrenaline Secretion via Secretory Vesicle (ATP Driven) (MAR00065_EXP_1)
   adrenaline [cytosol] + ATP [cytosol] + H2O [cytosol] → ADP [cytosol] + adrenaline [extracellular] + H+ [cytosol] + Pi [cytosol]
   Genes: SLC18A1

16. MAR09192
   adrenaline [cytosol] ⇌ adrenaline [extracellular]
   Genes: SLC22A2 or SLC29A4 or SLC22A1

17. Adrenaline Secretion via Secretory Vesicle (ATP Driven) (MAR00065_EXP_2)
   adrenaline [cytosol] + ATP [cytosol] + H2O [cytosol] → ADP [cytosol] + adrenaline [extracellular] + H+ [cytosol] + Pi [cytosol]
   Genes: SLC18A2

18. V-Type ATPase, H+ Transporting, Lysosomal (MAR00080_EXP_1), EC 3.6.3.14
   ATP [cytosol] + H2O [cytosol] → ADP [cytosol] + H+ [lysosome] + Pi [cytosol]
   Genes: ATP6V0A4 and ATP6V0E1 and ATP6V0B and ATP6V0D2 and ATP6V0C

19. V-Type ATPase, H+ Transporting, Lysosomal (MAR00080_EXP_10), EC 3.6.3.14
   ATP [cytosol] + H2O [cytosol] → ADP [cytosol] + H+ [lysosome] + Pi [cytosol]
   Genes: ATP6V1H and ATP6V1D and ATP6V1A and ATP6V1F and ATP6V1G1 and ATP6V1C2 and ATP6V1B2 and ATP6V1E2

20. V-Type ATPase, H+ Transporting, Lysosomal (MAR00080_EXP_11), EC 3.6.3.14
   ATP [cytosol] + H2O [cytosol] → ADP [cytosol] + H+ [lysosome] + Pi [cytosol]
   Genes: ATP6V1H and ATP6V1D and ATP6V1A and ATP6V1F and ATP6V1E1 and ATP6V1G1 and ATP6V1B2 and ATP6V1C1

21. V-Type ATPase, H+ Transporting, Lysosomal (MAR00080_EXP_12), EC 3.6.3.14
   ATP [cytosol] + H2O [cytosol] → ADP [cytosol] + H+ [lysosome] + Pi [cytosol]
   Genes: ATP6V1H and ATP6V1D and ATP6V1A and ATP6V1B1 and ATP6V1F and ATP6V1E1 and ATP6V1G1 and ATP6V1C1

22. V-Type ATPase, H+ Transporting, Lysosomal (MAR00080_EXP_13), EC 3.6.3.14
   ATP [cytosol] + H2O [cytosol] → ADP [cytosol] + H+ [lysosome] + Pi [cytosol]
   Genes: ATP6V1H and ATP6V1D and ATP6V1A and ATP6V1F and ATP6V1B2 and ATP6V1C1 and ATP6V1G2 and ATP6V1E2

23. V-Type ATPase, H+ Transporting, Lysosomal (MAR00080_EXP_14), EC 3.6.3.14
   ATP [cytosol] + H2O [cytosol] → ADP [cytosol] + H+ [lysosome] + Pi [cytosol]
   Genes: ATP6V1H and ATP6V1D and ATP6V1A and ATP6V1F and ATP6V1C2 and ATP6V1B2 and ATP6V1G2 and ATP6V1E2

24. V-Type ATPase, H+ Transporting, Lysosomal (MAR00080_EXP_15), EC 3.6.3.14
   ATP [cytosol] + H2O [cytosol] → ADP [cytosol] + H+ [lysosome] + Pi [cytosol]
   Genes: ATP6V1H and ATP6V1D and ATP6V1A and ATP6V1F and ATP6V1E1 and ATP6V1B2 and ATP6V1C1 and ATP6V1G2

25. V-Type ATPase, H+ Transporting, Lysosomal (MAR00080_EXP_16), EC 3.6.3.14
   ATP [cytosol] + H2O [cytosol] → ADP [cytosol] + H+ [lysosome] + Pi [cytosol]
   Genes: ATP6V1H and ATP6V1D and ATP6V1A and ATP6V1B1 and ATP6V1F and ATP6V1E1 and ATP6V1G3 and ATP6V1C1

26. V-Type ATPase, H+ Transporting, Lysosomal (MAR00080_EXP_17), EC 3.6.3.14
   ATP [cytosol] + H2O [cytosol] → ADP [cytosol] + H+ [lysosome] + Pi [cytosol]
   Genes: ATP6V1H and ATP6V1D and ATP6V1A and ATP6V1F and ATP6V1C2 and ATP6V1B2 and ATP6V1G3 and ATP6V1E2

27. V-Type ATPase, H+ Transporting, Lysosomal (MAR00080_EXP_18), EC 3.6.3.14
   ATP [cytosol] + H2O [cytosol] → ADP [cytosol] + H+ [lysosome] + Pi [cytosol]
   Genes: ATP6V1H and ATP6V1D and ATP6V1A and ATP6V1B1 and ATP6V1F and ATP6V1E1 and ATP6V1C2 and ATP6V1G2

28. V-Type ATPase, H+ Transporting, Lysosomal (MAR00080_EXP_19), EC 3.6.3.14
   ATP [cytosol] + H2O [cytosol] → ADP [cytosol] + H+ [lysosome] + Pi [cytosol]
   Genes: ATP6V1H and ATP6V1D and ATP6V1A and ATP6V1B1 and ATP6V1F and ATP6V1C2 and ATP6V1G2 and ATP6V1E2

29. V-Type ATPase, H+ Transporting, Lysosomal (MAR00080_EXP_2), EC 3.6.3.14
   ATP [cytosol] + H2O [cytosol] → ADP [cytosol] + H+ [lysosome] + Pi [cytosol]
   Genes: ATP6V0E1 and ATP6V0B and ATP6V0D2 and ATP6V0A2 and ATP6V0C

30. V-Type ATPase, H+ Transporting, Lysosomal (MAR00080_EXP_20), EC 3.6.3.14
   ATP [cytosol] + H2O [cytosol] → ADP [cytosol] + H+ [lysosome] + Pi [cytosol]
   Genes: ATP6V1H and ATP6V1D and ATP6V1A and ATP6V1B1 and ATP6V1F and ATP6V1E1 and ATP6V1C1 and ATP6V1G2

31. V-Type ATPase, H+ Transporting, Lysosomal (MAR00080_EXP_21), EC 3.6.3.14
   ATP [cytosol] + H2O [cytosol] → ADP [cytosol] + H+ [lysosome] + Pi [cytosol]
   Genes: ATP6V1H and ATP6V1D and ATP6V1A and ATP6V1F and ATP6V1B2 and ATP6V1G3 and ATP6V1C1 and ATP6V1E2

32. V-Type ATPase, H+ Transporting, Lysosomal (MAR00080_EXP_22), EC 3.6.3.14
   ATP [cytosol] + H2O [cytosol] → ADP [cytosol] + H+ [lysosome] + Pi [cytosol]
   Genes: ATP6V1H and ATP6V1D and ATP6V1A and ATP6V1F and ATP6V1E1 and ATP6V1B2 and ATP6V1G3 and ATP6V1C1

33. V-Type ATPase, H+ Transporting, Lysosomal (MAR00080_EXP_23), EC 3.6.3.14
   ATP [cytosol] + H2O [cytosol] → ADP [cytosol] + H+ [lysosome] + Pi [cytosol]
   Genes: ATP6V1H and ATP6V1D and ATP6V1A and ATP6V1B1 and ATP6V1F and ATP6V1C1 and ATP6V1G2 and ATP6V1E2

34. V-Type ATPase, H+ Transporting, Lysosomal (MAR00080_EXP_24), EC 3.6.3.14
   ATP [cytosol] + H2O [cytosol] → ADP [cytosol] + H+ [lysosome] + Pi [cytosol]
   Genes: ATP6V1H and ATP6V1D and ATP6V1A and ATP6V1B1 and ATP6V1F and ATP6V1G3 and ATP6V1C1 and ATP6V1E2

35. V-Type ATPase, H+ Transporting, Lysosomal (MAR00080_EXP_25), EC 3.6.3.14
   ATP [cytosol] + H2O [cytosol] → ADP [cytosol] + H+ [lysosome] + Pi [cytosol]
   Genes: ATP6V1H and ATP6V1D and ATP6V1A and ATP6V1F and ATP6V1E1 and ATP6V1C2 and ATP6V1B2 and ATP6V1G3

36. V-Type ATPase, H+ Transporting, Lysosomal (MAR00080_EXP_26), EC 3.6.3.14
   ATP [cytosol] + H2O [cytosol] → ADP [cytosol] + H+ [lysosome] + Pi [cytosol]
   Genes: ATP6V1H and ATP6V1D and ATP6V1A and ATP6V1F and ATP6V1E1 and ATP6V1C2 and ATP6V1B2 and ATP6V1G2

37. V-Type ATPase, H+ Transporting, Lysosomal (MAR00080_EXP_27), EC 3.6.3.14
   ATP [cytosol] + H2O [cytosol] → ADP [cytosol] + H+ [lysosome] + Pi [cytosol]
   Genes: ATP6V1H and ATP6V1D and ATP6V1A and ATP6V1B1 and ATP6V1F and ATP6V1E1 and ATP6V1C2 and ATP6V1G3

38. V-Type ATPase, H+ Transporting, Lysosomal (MAR00080_EXP_28), EC 3.6.3.14
   ATP [cytosol] + H2O [cytosol] → ADP [cytosol] + H+ [lysosome] + Pi [cytosol]
   Genes: ATP6V1H and ATP6V1D and ATP6V1A and ATP6V1B1 and ATP6V1F and ATP6V1C2 and ATP6V1G3 and ATP6V1E2

39. V-Type ATPase, H+ Transporting, Lysosomal (MAR00080_EXP_29), EC 3.6.3.14
   ATP [cytosol] + H2O [cytosol] → ADP [cytosol] + H+ [lysosome] + Pi [cytosol]
   Genes: ATP6V1H and ATP6V1D and ATP6V1A and ATP6V1B1 and ATP6V1F and ATP6V1G1 and ATP6V1C2 and ATP6V1E2

40. V-Type ATPase, H+ Transporting, Lysosomal (MAR00080_EXP_3), EC 3.6.3.14
   ATP [cytosol] + H2O [cytosol] → ADP [cytosol] + H+ [lysosome] + Pi [cytosol]
   Genes: ATP6V0A4 and ATP6V0E1 and ATP6V0B and ATP6V0D1 and ATP6V0C

41. V-Type ATPase, H+ Transporting, Lysosomal (MAR00080_EXP_30), EC 3.6.3.14
   ATP [cytosol] + H2O [cytosol] → ADP [cytosol] + H+ [lysosome] + Pi [cytosol]
   Genes: ATP6V1H and ATP6V1D and ATP6V1A and ATP6V1B1 and ATP6V1F and ATP6V1E1 and ATP6V1G1 and ATP6V1C2

42. V-Type ATPase, H+ Transporting, Lysosomal (MAR00080_EXP_31), EC 3.6.3.14
   ATP [cytosol] + H2O [cytosol] → ADP [cytosol] + H+ [lysosome] + Pi [cytosol]
   Genes: ATP6V1H and ATP6V1D and ATP6V1A and ATP6V1F and ATP6V1E1 and ATP6V1G1 and ATP6V1C2 and ATP6V1B2

43. V-Type ATPase, H+ Transporting, Lysosomal (MAR00080_EXP_4), EC 3.6.3.14
   ATP [cytosol] + H2O [cytosol] → ADP [cytosol] + H+ [lysosome] + Pi [cytosol]
   Genes: ATP6V0A1 and ATP6V0E1 and ATP6V0B and ATP6V0D2 and ATP6V0C

44. V-Type ATPase, H+ Transporting, Lysosomal (MAR00080_EXP_5), EC 3.6.3.14
   ATP [cytosol] + H2O [cytosol] → ADP [cytosol] + H+ [lysosome] + Pi [cytosol]
   Genes: ATP6V0A1 and ATP6V0E1 and ATP6V0B and ATP6V0D1 and ATP6V0C

45. V-Type ATPase, H+ Transporting, Lysosomal (MAR00080_EXP_6), EC 3.6.3.14
   ATP [cytosol] + H2O [cytosol] → ADP [cytosol] + H+ [lysosome] + Pi [cytosol]
   Genes: TCIRG1 and ATP6V0E1 and ATP6V0B and ATP6V0D1 and ATP6V0C

46. V-Type ATPase, H+ Transporting, Lysosomal (MAR00080_EXP_7), EC 3.6.3.14
   ATP [cytosol] + H2O [cytosol] → ADP [cytosol] + H+ [lysosome] + Pi [cytosol]
   Genes: ATP6V0E1 and ATP6V0B and ATP6V0D1 and ATP6V0A2 and ATP6V0C

47. V-Type ATPase, H+ Transporting, Lysosomal (MAR00080_EXP_8), EC 3.6.3.14
   ATP [cytosol] + H2O [cytosol] → ADP [cytosol] + H+ [lysosome] + Pi [cytosol]
   Genes: TCIRG1 and ATP6V0E1 and ATP6V0B and ATP6V0D2 and ATP6V0C and ATP6V1H and ATP6V1D and ATP6V1A and ATP6V1F and ATP6V1G1 and ATP6V1B2 and ATP6V1C1 and ATP6V1E2

48. V-Type ATPase, H+ Transporting, Lysosomal (MAR00080_EXP_9), EC 3.6.3.14
   ATP [cytosol] + H2O [cytosol] → ADP [cytosol] + H+ [lysosome] + Pi [cytosol]
   Genes: ATP6V1H and ATP6V1D and ATP6V1A and ATP6V1B1 and ATP6V1F and ATP6V1G1 and ATP6V1C1 and ATP6V1E2

49. Beta-Tocopherol (Vit. E) Transport (MAR00098)
   Beta-Tocopherol [extracellular] → Beta-Tocopherol [cytosol]

50. Benzoate Transport (Diffusion) (MAR00099), EC 3.5.1.6
   benzoate [extracellular] ⇌ benzoate [cytosol]

51. Benzene Transporter, Endoplasmic Reticulum (MAR00100)
   benzoate [cytosol] ⇌ benzoate [endoplasmic reticulum]

52. Intracellular Transport of Benzoate (MAR11297)
   benzoate [cytosol] ⇌ benzoate [mitochondria]

53. Intracellular Transport (MAR00120), EC 1.1.1.197
   CDP-diacylglycerol-LD-PI pool [cytosol] ⇌ CDP-diacylglycerol-LD-PI pool [mitochondria]

54. Fatty Acid Intracellular Transport (MAR00127)
   (7Z,10Z,13Z,16Z,19Z)-docosapentaenoyl-CoA [cytosol] ⇌ (7Z,10Z,13Z,16Z,19Z)-docosapentaenoyl-CoA [peroxisome]

55. CO2 Nuclear Transport via Diffusion (MAR00130)
   CO2 [nucleus] ⇌ CO2 [cytosol]

56. Crmp Hs Transport (MAR00136), EC 2.7.7.15
   ceramide-1P pool [cytosol] ⇌ ceramide-1P pool [extracellular]

57. Carnitine Transport Peroxisome to Mitochondria (MAR00138)
   4,8-dimethylnonanoylcarnitine [peroxisome] ⇌ 4,8-dimethylnonanoylcarnitine [mitochondria]

58. 4, 8 Dimethylnonanoyl Carnitine Transport, Mitochondrial (MAR00315), EC 2.3.1.21
   4,8-dimethylnonanoylcarnitine [cytosol] ⇌ 4,8-dimethylnonanoylcarnitine [mitochondria]

59. (reversible) (MAR03520_REV)
   4,8-dimethylnonanoylcarnitine [mitochondria] + L-carnitine [cytosol] → 4,8-dimethylnonanoylcarnitine [cytosol] + L-carnitine [mitochondria]

60. MAR03520
   4,8-dimethylnonanoylcarnitine [cytosol] + L-carnitine [mitochondria] → 4,8-dimethylnonanoylcarnitine [mitochondria] + L-carnitine [cytosol]

61. L-Carnitine Outward Transport (H+ Antiport) (MAR00137)
   H+ [extracellular] + L-carnitine [cytosol] → H+ [cytosol] + L-carnitine [extracellular]
   Genes: SLC22A4

62. MAR08676
   L-carnitine [cytosol] ⇌ L-carnitine [extracellular]
   Genes: SLC22A4 or SLC22A5

63. MAR08677_EXP_1
   L-carnitine [extracellular] + Na+ [extracellular] → L-carnitine [cytosol] + Na+ [cytosol]
   Genes: SLC22A16

64. MAR00158_EXP_1
   butyryl-CoA [mitochondria] + L-carnitine [cytosol] → butyryl-CoA [cytosol] + L-carnitine [mitochondria]
   Genes: ELOVL5

65. MAR00157
   butyryl-CoA [cytosol] → butyryl-CoA [mitochondria]

66. MAR00158_EXP_10
   butyryl-CoA [mitochondria] + L-carnitine [cytosol] → butyryl-CoA [cytosol] + L-carnitine [mitochondria]
   Genes: EGFR

67. (reversible) (MAR00158_REV_EXP_1)
   butyryl-CoA [cytosol] + L-carnitine [mitochondria] → butyryl-CoA [mitochondria] + L-carnitine [cytosol]
   Genes: ELOVL5

68. MAR00158_EXP_11
   butyryl-CoA [mitochondria] + L-carnitine [cytosol] → butyryl-CoA [cytosol] + L-carnitine [mitochondria]
   Genes: OXSM

69. (reversible) (MAR00158_REV_EXP_10)
   butyryl-CoA [cytosol] + L-carnitine [mitochondria] → butyryl-CoA [mitochondria] + L-carnitine [cytosol]
   Genes: EGFR

70. MAR00158_EXP_12
   butyryl-CoA [mitochondria] + L-carnitine [cytosol] → butyryl-CoA [cytosol] + L-carnitine [mitochondria]
   Genes: AGPAT3

71. (reversible) (MAR00158_REV_EXP_11)
   butyryl-CoA [cytosol] + L-carnitine [mitochondria] → butyryl-CoA [mitochondria] + L-carnitine [cytosol]
   Genes: OXSM

72. MAR00158_EXP_13
   butyryl-CoA [mitochondria] + L-carnitine [cytosol] → butyryl-CoA [cytosol] + L-carnitine [mitochondria]
   Genes: SLC33A1

73. (reversible) (MAR00158_REV_EXP_12)
   butyryl-CoA [cytosol] + L-carnitine [mitochondria] → butyryl-CoA [mitochondria] + L-carnitine [cytosol]
   Genes: AGPAT3

74. MAR00158_EXP_14
   butyryl-CoA [mitochondria] + L-carnitine [cytosol] → butyryl-CoA [cytosol] + L-carnitine [mitochondria]
   Genes: ELOVL6

75. (reversible) (MAR00158_REV_EXP_13)
   butyryl-CoA [cytosol] + L-carnitine [mitochondria] → butyryl-CoA [mitochondria] + L-carnitine [cytosol]
   Genes: SLC33A1

76. MAR00158_EXP_15
   butyryl-CoA [mitochondria] + L-carnitine [cytosol] → butyryl-CoA [cytosol] + L-carnitine [mitochondria]
   Genes: ESCO2

77. (reversible) (MAR00158_REV_EXP_14)
   butyryl-CoA [cytosol] + L-carnitine [mitochondria] → butyryl-CoA [mitochondria] + L-carnitine [cytosol]
   Genes: ELOVL6

78. MAR00158_EXP_16
   butyryl-CoA [mitochondria] + L-carnitine [cytosol] → butyryl-CoA [cytosol] + L-carnitine [mitochondria]
   Genes: LPCAT4

79. (reversible) (MAR00158_REV_EXP_15)
   butyryl-CoA [cytosol] + L-carnitine [mitochondria] → butyryl-CoA [mitochondria] + L-carnitine [cytosol]
   Genes: ESCO2

80. MAR00158_EXP_17
   butyryl-CoA [mitochondria] + L-carnitine [cytosol] → butyryl-CoA [cytosol] + L-carnitine [mitochondria]
   Genes: HYAL3

81. (reversible) (MAR00158_REV_EXP_16)
   butyryl-CoA [cytosol] + L-carnitine [mitochondria] → butyryl-CoA [mitochondria] + L-carnitine [cytosol]
   Genes: LPCAT4

82. MAR00158_EXP_18
   butyryl-CoA [mitochondria] + L-carnitine [cytosol] → butyryl-CoA [cytosol] + L-carnitine [mitochondria]
   Genes: ELOVL2

83. (reversible) (MAR00158_REV_EXP_17)
   butyryl-CoA [cytosol] + L-carnitine [mitochondria] → butyryl-CoA [mitochondria] + L-carnitine [cytosol]
   Genes: HYAL3

84. MAR00158_EXP_2
   butyryl-CoA [mitochondria] + L-carnitine [cytosol] → butyryl-CoA [cytosol] + L-carnitine [mitochondria]
   Genes: AGPAT4

85. (reversible) (MAR00158_REV_EXP_18)
   butyryl-CoA [cytosol] + L-carnitine [mitochondria] → butyryl-CoA [mitochondria] + L-carnitine [cytosol]
   Genes: ELOVL2

86. MAR00158_EXP_3
   butyryl-CoA [mitochondria] + L-carnitine [cytosol] → butyryl-CoA [cytosol] + L-carnitine [mitochondria]
   Genes: PNPLA3

87. (reversible) (MAR00158_REV_EXP_2)
   butyryl-CoA [cytosol] + L-carnitine [mitochondria] → butyryl-CoA [mitochondria] + L-carnitine [cytosol]
   Genes: AGPAT4

88. MAR00158_EXP_4
   butyryl-CoA [mitochondria] + L-carnitine [cytosol] → butyryl-CoA [cytosol] + L-carnitine [mitochondria]
   Genes: TAFAZZIN

89. (reversible) (MAR00158_REV_EXP_3)
   butyryl-CoA [cytosol] + L-carnitine [mitochondria] → butyryl-CoA [mitochondria] + L-carnitine [cytosol]
   Genes: PNPLA3

90. MAR00158_EXP_5
   butyryl-CoA [mitochondria] + L-carnitine [cytosol] → butyryl-CoA [cytosol] + L-carnitine [mitochondria]
   Genes: LPCAT3

91. (reversible) (MAR00158_REV_EXP_4)
   butyryl-CoA [cytosol] + L-carnitine [mitochondria] → butyryl-CoA [mitochondria] + L-carnitine [cytosol]
   Genes: TAFAZZIN

92. MAR00158_EXP_6
   butyryl-CoA [mitochondria] + L-carnitine [cytosol] → butyryl-CoA [cytosol] + L-carnitine [mitochondria]
   Genes: LPGAT1

93. (reversible) (MAR00158_REV_EXP_5)
   butyryl-CoA [cytosol] + L-carnitine [mitochondria] → butyryl-CoA [mitochondria] + L-carnitine [cytosol]
   Genes: LPCAT3

94. MAR00158_EXP_7
   butyryl-CoA [mitochondria] + L-carnitine [cytosol] → butyryl-CoA [cytosol] + L-carnitine [mitochondria]
   Genes: MBOAT7

95. (reversible) (MAR00158_REV_EXP_6)
   butyryl-CoA [cytosol] + L-carnitine [mitochondria] → butyryl-CoA [mitochondria] + L-carnitine [cytosol]
   Genes: LPGAT1

96. MAR00158_EXP_8
   butyryl-CoA [mitochondria] + L-carnitine [cytosol] → butyryl-CoA [cytosol] + L-carnitine [mitochondria]
   Genes: ESCO1

97. (reversible) (MAR00158_REV_EXP_7)
   butyryl-CoA [cytosol] + L-carnitine [mitochondria] → butyryl-CoA [mitochondria] + L-carnitine [cytosol]
   Genes: MBOAT7

98. MAR00158_EXP_9
   butyryl-CoA [mitochondria] + L-carnitine [cytosol] → butyryl-CoA [cytosol] + L-carnitine [mitochondria]
   Genes: MBOAT2

99. (reversible) (MAR00158_REV_EXP_8)
   butyryl-CoA [cytosol] + L-carnitine [mitochondria] → butyryl-CoA [mitochondria] + L-carnitine [cytosol]
   Genes: ESCO1

100. MAR00160
   L-carnitine [cytosol] + O-butanoylcarnitine [mitochondria] → L-carnitine [mitochondria] + O-butanoylcarnitine [cytosol]
   Genes: SLC25A20

101. (reversible) (MAR00158_REV_EXP_9)
   butyryl-CoA [cytosol] + L-carnitine [mitochondria] → butyryl-CoA [mitochondria] + L-carnitine [cytosol]
   Genes: MBOAT2

102. (reversible) (MAR00162_REV)
   L-carnitine [cytosol] + L-octanoylcarnitine [mitochondria] → L-carnitine [mitochondria] + L-octanoylcarnitine [cytosol]
   Genes: SLC25A20

103. (reversible) (MAR00160_REV)
   L-carnitine [mitochondria] + O-butanoylcarnitine [cytosol] → L-carnitine [cytosol] + O-butanoylcarnitine [mitochondria]
   Genes: SLC25A20

104. Facilitated Diffusion (MAR02278)
   L-carnitine [cytosol] + L-palmitoylcarnitine [peroxisome] → L-carnitine [peroxisome] + L-palmitoylcarnitine [cytosol]

105. Facilitated Diffusion (reversible) (MAR02278_REV)
   L-carnitine [peroxisome] + L-palmitoylcarnitine [cytosol] → L-carnitine [cytosol] + L-palmitoylcarnitine [peroxisome]

106. Facilitated Diffusion (MAR02279)
   L-carnitine [cytosol] + linoleic-carnitine [peroxisome] → L-carnitine [peroxisome] + linoleic-carnitine [cytosol]

107. MAR03026
   L-carnitine [cytosol] ⇌ L-carnitine [peroxisome]
   Genes: SLC22A5

108. (reversible) (MAR03027_REV)
   L-carnitine [peroxisome] + malonyl-carnitine [cytosol] → L-carnitine [cytosol] + malonyl-carnitine [peroxisome]

109. Facilitated Diffusion (MAR02280)
   arachidonyl-carnitine [peroxisome] + L-carnitine [cytosol] → arachidonyl-carnitine [cytosol] + L-carnitine [peroxisome]

110. Arachidonic Acid Transport into the Mitochondria (MAR00111)
   arachidonyl-carnitine [cytosol] ⇌ arachidonyl-carnitine [mitochondria]
   Genes: SLC25A20

111. MAR02757_EXP_1
   arachidonyl-carnitine [mitochondria] + L-carnitine [cytosol] → arachidonyl-carnitine [cytosol] + L-carnitine [mitochondria]
   Genes: SLC22A9

112. (reversible) (MAR02757_REV_EXP_1)
   arachidonyl-carnitine [cytosol] + L-carnitine [mitochondria] → arachidonyl-carnitine [mitochondria] + L-carnitine [cytosol]
   Genes: SLC22A9

113. MAR02757_EXP_2
   arachidonyl-carnitine [mitochondria] + L-carnitine [cytosol] → arachidonyl-carnitine [cytosol] + L-carnitine [mitochondria]
   Genes: SLC22A1

114. (reversible) (MAR02757_REV_EXP_2)
   arachidonyl-carnitine [cytosol] + L-carnitine [mitochondria] → arachidonyl-carnitine [mitochondria] + L-carnitine [cytosol]
   Genes: SLC22A1

115. MAR02757_EXP_3
   arachidonyl-carnitine [mitochondria] + L-carnitine [cytosol] → arachidonyl-carnitine [cytosol] + L-carnitine [mitochondria]
   Genes: SLC25A20

116. (reversible) (MAR02757_REV_EXP_3)
   arachidonyl-carnitine [cytosol] + L-carnitine [mitochondria] → arachidonyl-carnitine [mitochondria] + L-carnitine [cytosol]
   Genes: SLC25A20

117. MAR02757_EXP_4
   arachidonyl-carnitine [mitochondria] + L-carnitine [cytosol] → arachidonyl-carnitine [cytosol] + L-carnitine [mitochondria]
   Genes: SLC25A29

118. (reversible) (MAR02757_REV_EXP_4)
   arachidonyl-carnitine [cytosol] + L-carnitine [mitochondria] → arachidonyl-carnitine [mitochondria] + L-carnitine [cytosol]
   Genes: SLC25A29

119. MAR02757_EXP_5
   arachidonyl-carnitine [mitochondria] + L-carnitine [cytosol] → arachidonyl-carnitine [cytosol] + L-carnitine [mitochondria]
   Genes: SLC22A4

120. (reversible) (MAR02757_REV_EXP_5)
   arachidonyl-carnitine [cytosol] + L-carnitine [mitochondria] → arachidonyl-carnitine [mitochondria] + L-carnitine [cytosol]
   Genes: SLC22A4

121. Active Transport (reversible) (MAR02340_REV)
   L-carnitine [cytosol] + propanoyl-CoA [mitochondria] → L-carnitine [mitochondria] + propanoyl-CoA [cytosol]

122. MAR00162
   L-carnitine [mitochondria] + L-octanoylcarnitine [cytosol] → L-carnitine [cytosol] + L-octanoylcarnitine [mitochondria]
   Genes: SLC25A20

123. Utilized Transport (reversible) (MAR02427_REV)
   arachidonate [endoplasmic reticulum] + L-carnitine [cytosol] → arachidonate [cytosol] + L-carnitine [endoplasmic reticulum]

124. Intracellular Transport (MAR00078)
   arachidonate [cytosol] ⇌ arachidonate [endoplasmic reticulum]

125. MAR00411
   arachidonate [cytosol] + ATP [cytosol] + H2O [cytosol] → ADP [cytosol] + arachidonate [extracellular] + H+ [cytosol] + Pi [cytosol]
   Genes: ABCA1

126. MAR00408
   arachidonate [extracellular] → arachidonate [cytosol]
   Genes: SLC27A6 or FABP3 or SLC27A1 or CD36 or SLC27A3 or FABP2 or FABP1 or FABP7 or FABP5 or SLC27A4 or FABP6 or FABP4 or FABP12 or FABP9

127. MAR00984
   arachidonate [cytosol] ⇌ arachidonate [nucleus]

128. ATP-Binding Cassette (ABC) Tcdb:3.A.1.203.3 (MAR02424)
   arachidonate [cytosol] + ATP [cytosol] + H2O [cytosol] → ADP [cytosol] + arachidonate [peroxisome] + H+ [cytosol] + Pi [cytosol]
   Genes: ABCD1

129. Utilized Transport (MAR02427)
   arachidonate [cytosol] + L-carnitine [endoplasmic reticulum] → arachidonate [endoplasmic reticulum] + L-carnitine [cytosol]

130. Utilized Transport (reversible) (MAR02429_REV)
   L-carnitine [cytosol] + palmitate [endoplasmic reticulum] → L-carnitine [endoplasmic reticulum] + palmitate [cytosol]

131. Utilized Transport (MAR02429)
   L-carnitine [endoplasmic reticulum] + palmitate [cytosol] → L-carnitine [cytosol] + palmitate [endoplasmic reticulum]

132. Utilized Transport (reversible) (MAR02431_REV)
   L-carnitine [cytosol] + oleate [endoplasmic reticulum] → L-carnitine [endoplasmic reticulum] + oleate [cytosol]

133. Utilized Transport (MAR02431)
   L-carnitine [endoplasmic reticulum] + oleate [cytosol] → L-carnitine [cytosol] + oleate [endoplasmic reticulum]

134. Utilized Transport (reversible) (MAR02432_REV)
   L-carnitine [cytosol] + stearidonic acid [endoplasmic reticulum] → L-carnitine [endoplasmic reticulum] + stearidonic acid [cytosol]

135. Utilized Transport (MAR02432)
   L-carnitine [endoplasmic reticulum] + stearidonic acid [cytosol] → L-carnitine [cytosol] + stearidonic acid [endoplasmic reticulum]

136. Utilized Transport (reversible) (MAR02471_REV)
   L-carnitine [cytosol] + linoleate [endoplasmic reticulum] → L-carnitine [endoplasmic reticulum] + linoleate [cytosol]

137. Utilized Transport (MAR02471)
   L-carnitine [endoplasmic reticulum] + linoleate [cytosol] → L-carnitine [cytosol] + linoleate [endoplasmic reticulum]

138. Utilized Transport (MAR02473)
   gamma-linolenate [endoplasmic reticulum] + L-carnitine [cytosol] → gamma-linolenate [cytosol] + L-carnitine [endoplasmic reticulum]

139. MAR00403
   ATP [cytosol] + gamma-linolenate [cytosol] + H2O [cytosol] → ADP [cytosol] + gamma-linolenate [extracellular] + H+ [cytosol] + Pi [cytosol]
   Genes: ABCA1

140. MAR00400
   gamma-linolenate [extracellular] → gamma-linolenate [cytosol]
   Genes: SLC27A6 or FABP3 or SLC27A1 or CD36 or SLC27A3 or FABP2 or FABP1 or FABP7 or FABP5 or SLC27A4 or FABP6 or FABP4 or FABP12 or FABP9

141. Utilized Transport (MAR02476)
   L-carnitine [endoplasmic reticulum] + palmitolate [cytosol] → L-carnitine [cytosol] + palmitolate [endoplasmic reticulum]

142. Utilized Transport (MAR02474)
   L-carnitine [cytosol] + linolenate [endoplasmic reticulum] → L-carnitine [endoplasmic reticulum] + linolenate [cytosol]

143. MAR02777
   L-carnitine [cytosol] ⇌ L-carnitine [endoplasmic reticulum]
   Genes: SLC22A5

144. (reversible) (MAR02778_REV)
   L-carnitine [endoplasmic reticulum] + O-acetylcarnitine [cytosol] → L-carnitine [cytosol] + O-acetylcarnitine [endoplasmic reticulum]
   Genes: SLC22A5

145. Utilized Transport (reversible) (MAR02476_REV)
   L-carnitine [cytosol] + palmitolate [endoplasmic reticulum] → L-carnitine [endoplasmic reticulum] + palmitolate [cytosol]

146. (reversible) (MAR02783_REV_EXP_1)
   L-carnitine [endoplasmic reticulum] + malonyl-carnitine [cytosol] → L-carnitine [cytosol] + malonyl-carnitine [endoplasmic reticulum]
   Genes: SLC25A20

147. Utilized Transport (MAR02477)
   dihomo-gamma-linolenate [endoplasmic reticulum] + L-carnitine [cytosol] → dihomo-gamma-linolenate [cytosol] + L-carnitine [endoplasmic reticulum]

148. MAR00407
   ATP [cytosol] + dihomo-gamma-linolenate [cytosol] + H2O [cytosol] → ADP [cytosol] + dihomo-gamma-linolenate [extracellular] + H+ [cytosol] + Pi [cytosol]
   Genes: ABCA1

149. MAR00404
   dihomo-gamma-linolenate [extracellular] → dihomo-gamma-linolenate [cytosol]
   Genes: SLC27A6 or FABP3 or SLC27A1 or CD36 or SLC27A3 or FABP2 or FABP1 or FABP7 or FABP5 or SLC27A4 or FABP6 or FABP4 or FABP12 or FABP9

150. (reversible) (MAR02783_REV_EXP_2)
   L-carnitine [endoplasmic reticulum] + malonyl-carnitine [cytosol] → L-carnitine [cytosol] + malonyl-carnitine [endoplasmic reticulum]
   Genes: SLC25A29

151. MAR02590
   L-carnitine [cytosol] → L-carnitine [mitochondria]
   Genes: SLC25A20

152. Active Transport (MAR02340)
   L-carnitine [mitochondria] + propanoyl-CoA [cytosol] → L-carnitine [cytosol] + propanoyl-CoA [mitochondria]

153. MAR02596_EXP_1
   L-carnitine [cytosol] + O-propanoylcarnitine [mitochondria] → L-carnitine [mitochondria] + O-propanoylcarnitine [cytosol]
   Genes: SLC25A20

154. MAR02592_EXP_1
   L-carnitine [mitochondria] + O-acetylcarnitine [cytosol] → L-carnitine [cytosol] + O-acetylcarnitine [mitochondria]
   Genes: SLC25A20

155. MAR02596_EXP_2
   L-carnitine [cytosol] + O-propanoylcarnitine [mitochondria] → L-carnitine [mitochondria] + O-propanoylcarnitine [cytosol]
   Genes: SLC25A29

156. MAR02592_EXP_2
   L-carnitine [mitochondria] + O-acetylcarnitine [cytosol] → L-carnitine [cytosol] + O-acetylcarnitine [mitochondria]
   Genes: SLC25A29

157. MAR02603_EXP_1
   dodecanoylcarnitine [mitochondria] + L-carnitine [cytosol] → dodecanoylcarnitine [cytosol] + L-carnitine [mitochondria]
   Genes: SLC22A9

158. (reversible) (MAR02603_REV_EXP_1)
   dodecanoylcarnitine [cytosol] + L-carnitine [mitochondria] → dodecanoylcarnitine [mitochondria] + L-carnitine [cytosol]
   Genes: SLC22A9

159. MAR02603_EXP_2
   dodecanoylcarnitine [mitochondria] + L-carnitine [cytosol] → dodecanoylcarnitine [cytosol] + L-carnitine [mitochondria]
   Genes: SLC22A1

160. (reversible) (MAR02603_REV_EXP_2)
   dodecanoylcarnitine [cytosol] + L-carnitine [mitochondria] → dodecanoylcarnitine [mitochondria] + L-carnitine [cytosol]
   Genes: SLC22A1

161. MAR02603_EXP_3
   dodecanoylcarnitine [mitochondria] + L-carnitine [cytosol] → dodecanoylcarnitine [cytosol] + L-carnitine [mitochondria]
   Genes: SLC25A20

162. (reversible) (MAR02603_REV_EXP_3)
   dodecanoylcarnitine [cytosol] + L-carnitine [mitochondria] → dodecanoylcarnitine [mitochondria] + L-carnitine [cytosol]
   Genes: SLC25A20

163. MAR02603_EXP_4
   dodecanoylcarnitine [mitochondria] + L-carnitine [cytosol] → dodecanoylcarnitine [cytosol] + L-carnitine [mitochondria]
   Genes: SLC25A29

164. (reversible) (MAR02603_REV_EXP_4)
   dodecanoylcarnitine [cytosol] + L-carnitine [mitochondria] → dodecanoylcarnitine [mitochondria] + L-carnitine [cytosol]
   Genes: SLC25A29

165. MAR02603_EXP_5
   dodecanoylcarnitine [mitochondria] + L-carnitine [cytosol] → dodecanoylcarnitine [cytosol] + L-carnitine [mitochondria]
   Genes: SLC22A4

166. (reversible) (MAR02603_REV_EXP_5)
   dodecanoylcarnitine [cytosol] + L-carnitine [mitochondria] → dodecanoylcarnitine [mitochondria] + L-carnitine [cytosol]
   Genes: SLC22A4

167. MAR02606_EXP_1
   L-carnitine [cytosol] + tridecanoylcarnitine [mitochondria] → L-carnitine [mitochondria] + tridecanoylcarnitine [cytosol]
   Genes: SLC22A9

168. (reversible) (MAR02596_REV_EXP_1)
   L-carnitine [mitochondria] + O-propanoylcarnitine [cytosol] → L-carnitine [cytosol] + O-propanoylcarnitine [mitochondria]
   Genes: SLC25A20

169. MAR02606_EXP_2
   L-carnitine [cytosol] + tridecanoylcarnitine [mitochondria] → L-carnitine [mitochondria] + tridecanoylcarnitine [cytosol]
   Genes: SLC22A1

170. (reversible) (MAR02596_REV_EXP_2)
   L-carnitine [mitochondria] + O-propanoylcarnitine [cytosol] → L-carnitine [cytosol] + O-propanoylcarnitine [mitochondria]
   Genes: SLC25A29

171. MAR02606_EXP_3
   L-carnitine [cytosol] + tridecanoylcarnitine [mitochondria] → L-carnitine [mitochondria] + tridecanoylcarnitine [cytosol]
   Genes: SLC25A20

172. MAR02600_EXP_1
   L-carnitine [mitochondria] + malonyl-carnitine [cytosol] → L-carnitine [cytosol] + malonyl-carnitine [mitochondria]
   Genes: SLC22A9

173. MAR02606_EXP_4
   L-carnitine [cytosol] + tridecanoylcarnitine [mitochondria] → L-carnitine [mitochondria] + tridecanoylcarnitine [cytosol]
   Genes: SLC25A29

174. MAR02600_EXP_2
   L-carnitine [mitochondria] + malonyl-carnitine [cytosol] → L-carnitine [cytosol] + malonyl-carnitine [mitochondria]
   Genes: SLC22A1

175. MAR02606_EXP_5
   L-carnitine [cytosol] + tridecanoylcarnitine [mitochondria] → L-carnitine [mitochondria] + tridecanoylcarnitine [cytosol]
   Genes: SLC22A4

176. MAR02600_EXP_3
   L-carnitine [mitochondria] + malonyl-carnitine [cytosol] → L-carnitine [cytosol] + malonyl-carnitine [mitochondria]
   Genes: SLC25A20

177. MAR02609_EXP_1
   L-carnitine [cytosol] + tetradecanoylcarnitine [mitochondria] → L-carnitine [mitochondria] + tetradecanoylcarnitine [cytosol]
   Genes: SLC22A9

178. MAR02600_EXP_4
   L-carnitine [mitochondria] + malonyl-carnitine [cytosol] → L-carnitine [cytosol] + malonyl-carnitine [mitochondria]
   Genes: SLC25A29

179. MAR02609_EXP_2
   L-carnitine [cytosol] + tetradecanoylcarnitine [mitochondria] → L-carnitine [mitochondria] + tetradecanoylcarnitine [cytosol]
   Genes: SLC22A1

180. MAR02600_EXP_5
   L-carnitine [mitochondria] + malonyl-carnitine [cytosol] → L-carnitine [cytosol] + malonyl-carnitine [mitochondria]
   Genes: SLC22A4

181. MAR02609_EXP_3
   L-carnitine [cytosol] + tetradecanoylcarnitine [mitochondria] → L-carnitine [mitochondria] + tetradecanoylcarnitine [cytosol]
   Genes: SLC25A20

182. (reversible) (MAR02606_REV_EXP_1)
   L-carnitine [mitochondria] + tridecanoylcarnitine [cytosol] → L-carnitine [cytosol] + tridecanoylcarnitine [mitochondria]
   Genes: SLC22A9

183. MAR02609_EXP_4
   L-carnitine [cytosol] + tetradecanoylcarnitine [mitochondria] → L-carnitine [mitochondria] + tetradecanoylcarnitine [cytosol]
   Genes: SLC25A29

184. (reversible) (MAR02606_REV_EXP_2)
   L-carnitine [mitochondria] + tridecanoylcarnitine [cytosol] → L-carnitine [cytosol] + tridecanoylcarnitine [mitochondria]
   Genes: SLC22A1

185. MAR02609_EXP_5
   L-carnitine [cytosol] + tetradecanoylcarnitine [mitochondria] → L-carnitine [mitochondria] + tetradecanoylcarnitine [cytosol]
   Genes: SLC22A4

186. (reversible) (MAR02606_REV_EXP_3)
   L-carnitine [mitochondria] + tridecanoylcarnitine [cytosol] → L-carnitine [cytosol] + tridecanoylcarnitine [mitochondria]
   Genes: SLC25A20

187. MAR02612_EXP_1
   L-carnitine [cytosol] + tetradecenoylcarnitine(5) [mitochondria] → L-carnitine [mitochondria] + tetradecenoylcarnitine(5) [cytosol]
   Genes: SLC22A9

188. (reversible) (MAR02606_REV_EXP_4)
   L-carnitine [mitochondria] + tridecanoylcarnitine [cytosol] → L-carnitine [cytosol] + tridecanoylcarnitine [mitochondria]
   Genes: SLC25A29

189. MAR02612_EXP_2
   L-carnitine [cytosol] + tetradecenoylcarnitine(5) [mitochondria] → L-carnitine [mitochondria] + tetradecenoylcarnitine(5) [cytosol]
   Genes: SLC22A1

190. (reversible) (MAR02606_REV_EXP_5)
   L-carnitine [mitochondria] + tridecanoylcarnitine [cytosol] → L-carnitine [cytosol] + tridecanoylcarnitine [mitochondria]
   Genes: SLC22A4

191. MAR02612_EXP_3
   L-carnitine [cytosol] + tetradecenoylcarnitine(5) [mitochondria] → L-carnitine [mitochondria] + tetradecenoylcarnitine(5) [cytosol]
   Genes: SLC25A20

192. (reversible) (MAR02609_REV_EXP_1)
   L-carnitine [mitochondria] + tetradecanoylcarnitine [cytosol] → L-carnitine [cytosol] + tetradecanoylcarnitine [mitochondria]
   Genes: SLC22A9

193. MAR02612_EXP_4
   L-carnitine [cytosol] + tetradecenoylcarnitine(5) [mitochondria] → L-carnitine [mitochondria] + tetradecenoylcarnitine(5) [cytosol]
   Genes: SLC25A29

194. (reversible) (MAR02609_REV_EXP_2)
   L-carnitine [mitochondria] + tetradecanoylcarnitine [cytosol] → L-carnitine [cytosol] + tetradecanoylcarnitine [mitochondria]
   Genes: SLC22A1

195. MAR02612_EXP_5
   L-carnitine [cytosol] + tetradecenoylcarnitine(5) [mitochondria] → L-carnitine [mitochondria] + tetradecenoylcarnitine(5) [cytosol]
   Genes: SLC22A4

196. (reversible) (MAR02609_REV_EXP_3)
   L-carnitine [mitochondria] + tetradecanoylcarnitine [cytosol] → L-carnitine [cytosol] + tetradecanoylcarnitine [mitochondria]
   Genes: SLC25A20

197. MAR02616_EXP_1
   L-carnitine [cytosol] + tetradecenoylcarnitine(7) [mitochondria] → L-carnitine [mitochondria] + tetradecenoylcarnitine(7) [cytosol]
   Genes: SLC22A9

198. (reversible) (MAR02609_REV_EXP_4)
   L-carnitine [mitochondria] + tetradecanoylcarnitine [cytosol] → L-carnitine [cytosol] + tetradecanoylcarnitine [mitochondria]
   Genes: SLC25A29

199. MAR02616_EXP_2
   L-carnitine [cytosol] + tetradecenoylcarnitine(7) [mitochondria] → L-carnitine [mitochondria] + tetradecenoylcarnitine(7) [cytosol]
   Genes: SLC22A1

200. (reversible) (MAR02609_REV_EXP_5)
   L-carnitine [mitochondria] + tetradecanoylcarnitine [cytosol] → L-carnitine [cytosol] + tetradecanoylcarnitine [mitochondria]
   Genes: SLC22A4

201. MAR02616_EXP_3
   L-carnitine [cytosol] + tetradecenoylcarnitine(7) [mitochondria] → L-carnitine [mitochondria] + tetradecenoylcarnitine(7) [cytosol]
   Genes: SLC25A20

202. (reversible) (MAR02612_REV_EXP_1)
   L-carnitine [mitochondria] + tetradecenoylcarnitine(5) [cytosol] → L-carnitine [cytosol] + tetradecenoylcarnitine(5) [mitochondria]
   Genes: SLC22A9

203. MAR02616_EXP_4
   L-carnitine [cytosol] + tetradecenoylcarnitine(7) [mitochondria] → L-carnitine [mitochondria] + tetradecenoylcarnitine(7) [cytosol]
   Genes: SLC25A29

204. (reversible) (MAR02612_REV_EXP_2)
   L-carnitine [mitochondria] + tetradecenoylcarnitine(5) [cytosol] → L-carnitine [cytosol] + tetradecenoylcarnitine(5) [mitochondria]
   Genes: SLC22A1

205. MAR02616_EXP_5
   L-carnitine [cytosol] + tetradecenoylcarnitine(7) [mitochondria] → L-carnitine [mitochondria] + tetradecenoylcarnitine(7) [cytosol]
   Genes: SLC22A4

206. (reversible) (MAR02612_REV_EXP_3)
   L-carnitine [mitochondria] + tetradecenoylcarnitine(5) [cytosol] → L-carnitine [cytosol] + tetradecenoylcarnitine(5) [mitochondria]
   Genes: SLC25A20

207. MAR02621_EXP_1
   L-carnitine [cytosol] + tetradecenoylcarnitine(9) [mitochondria] → L-carnitine [mitochondria] + tetradecenoylcarnitine(9) [cytosol]
   Genes: SLC22A9

208. (reversible) (MAR02612_REV_EXP_4)
   L-carnitine [mitochondria] + tetradecenoylcarnitine(5) [cytosol] → L-carnitine [cytosol] + tetradecenoylcarnitine(5) [mitochondria]
   Genes: SLC25A29

209. MAR02621_EXP_2
   L-carnitine [cytosol] + tetradecenoylcarnitine(9) [mitochondria] → L-carnitine [mitochondria] + tetradecenoylcarnitine(9) [cytosol]
   Genes: SLC22A1

210. (reversible) (MAR02612_REV_EXP_5)
   L-carnitine [mitochondria] + tetradecenoylcarnitine(5) [cytosol] → L-carnitine [cytosol] + tetradecenoylcarnitine(5) [mitochondria]
   Genes: SLC22A4

211. MAR02621_EXP_3
   L-carnitine [cytosol] + tetradecenoylcarnitine(9) [mitochondria] → L-carnitine [mitochondria] + tetradecenoylcarnitine(9) [cytosol]
   Genes: SLC25A20

212. (reversible) (MAR02616_REV_EXP_1)
   L-carnitine [mitochondria] + tetradecenoylcarnitine(7) [cytosol] → L-carnitine [cytosol] + tetradecenoylcarnitine(7) [mitochondria]
   Genes: SLC22A9

213. MAR02621_EXP_4
   L-carnitine [cytosol] + tetradecenoylcarnitine(9) [mitochondria] → L-carnitine [mitochondria] + tetradecenoylcarnitine(9) [cytosol]
   Genes: SLC25A29

214. (reversible) (MAR02616_REV_EXP_2)
   L-carnitine [mitochondria] + tetradecenoylcarnitine(7) [cytosol] → L-carnitine [cytosol] + tetradecenoylcarnitine(7) [mitochondria]
   Genes: SLC22A1

215. MAR02621_EXP_5
   L-carnitine [cytosol] + tetradecenoylcarnitine(9) [mitochondria] → L-carnitine [mitochondria] + tetradecenoylcarnitine(9) [cytosol]
   Genes: SLC22A4